One subsystem of iAI563 (jopark/moorella_yarrowia), a genome-scale metabolic model of an organism or community that the file does not name: 121 reactions and 122 genes.

reaction | equation | compartment | EC | gene rule | PMID
O-Phospho-4-hydroxy-L-threonine phospho-lyase (adding water) | Water + 4-(Phosphonooxy)-L-threonine → Orthophosphoric-acid + Proton + 4-Hydroxy-L-threonine | cytoplasm | 4.2.3.1 | (Moth_1306) or (Moth_1998) | -
Carbamoyl-phosphate:L-ornithine carbamoyltransferase | 2,5-Diaminopentanoate + carbamoyl-phosphate ⇌ Orthophosphoric-acid + 2 Proton + Citrulline | cytoplasm | 2.1.3.3 | (Moth_1996) or (Moth_2286) | -
L-Citrulline:L-aspartate ligase (AMP-forming) | Adenosine-5'-triphosphate + Aspartic acid + Citrulline ⇌ Adenosine-5'-phosphate + Pyrophosphate + l-arginino-succinate | cytoplasm | 6.3.4.5 | Moth_2285 | -
N-(L-Argininosuccinate) arginie-lyase | l-arginino-succinate ⇌ L-Arginine + trans-Butenedioic-acid | cytoplasm | 4.3.2.1 | Moth_2284 | -
arginine decarboxylase | L-Arginine + Proton → Carbon-dioxide + (4-Aminobutyl)-guanidine | cytoplasm | 4.1.1.19 | Moth_2265 | -
Agmatine amidinohydrolase | Water + (4-Aminobutyl)-guanidine ⇌ Putrescine + Carbamide | cytoplasm | 3.5.3.11 | Moth_1815 | -
S-Adenosylmethioninamine:putrescine 3-aminopropyltransferase | S-Adenosyl-(5')-3-methylthiopropylamine + Putrescine ⇌ Proton + Methylthioadenosine + N-(3-Aminopropyl)-1,4-butane-diamine | cytoplasm | 2.5.1.16 | Moth_1816 | -
L-Arginine amidinohydrolase | Water + L-Arginine ⇌ 2,5-Diaminopentanoate + Carbamide | cytoplasm | 3.5.3.1 | Moth_1747 | -
N2-Acetyl-L-ornithine amidohydrolase | Water + N-acetyl-L-ornithine ⇌ Acetate + 2,5-Diaminopentanoate | cytoplasm | 3.5.1.14 | (Moth_1646) or (Moth_0710) | -
cysteine synthase (Thiosulfate) | O3-Acetyl-L-serine + Reduced thioredoxin + H2S2O3 ⇌ L-Cysteine + Acetate + Oxidized thioredoxin + Sulfite | cytoplasm | 4.2.99.8 | (Moth_1706) or (Moth_1971) or (Moth_2000) | -
O-Acetyl-L-homoserine succinate-lyase (adding cysteine) | L-Cysteine + O-Acetyl-L-homoserine ⇌ Proton + Acetate + L-Cystathionine | cytoplasm | 2.5.1.49 | Moth_1989 | -
Cystathionine L-homocysteine-lyase (deaminating) | Water + L-Cystathionine → Pyroracemic-acid + Ammonium + L-2-Amino-4-mercaptobutyric-acid | cytoplasm | 4.4.1.8 | Moth_1990 | -
5-Methyltetrahydrofolate:L-homocysteine S-methyltransferase | 5-Methyltetrahydrofolate + L-2-Amino-4-mercaptobutyric-acid ⇌ L-Methionine + 5-6-7-8-Tetrahydrofolate | cytoplasm | 2.1.1.13 | (Moth_1207) or (Moth_1311) or (Moth_1318) or (Moth_2115) or (Moth_0385) | -
ATP:L-methione S-adenosyltransferase | Water + Adenosine-5'-triphosphate + L-Methionine → Pyrophosphate + Orthophosphoric-acid + S-Adenosyl-L-methionine | cytoplasm | 2.5.1.6 | Moth_0894 | -
adenosylmethionine decarboxylase | Proton + S-Adenosyl-L-methionine → Carbon-dioxide + S-Adenosyl-(5')-3-methylthiopropylamine | cytoplasm | 4.1.1.50 | Moth_1282 | -
glycine-cleavage complex | Glycine + Proton + Lipoylprotein ⇌ Carbon-dioxide + S-Aminomethyldihydrolipoylprotein | cytoplasm | 1.4.4.2 | Moth_1942 and Moth_1943 | -
glycine cleavage complex | S-Aminomethyldihydrolipoylprotein + 5-6-7-8-Tetrahydrofolate ⇌ 5-10-Methylenetetrahydrofolate + Ammonium + Dihydrolipoylprotein | cytoplasm | 2.1.2.10 | Moth_1944 and Moth_1945 | -
glycine-cleavage complex | Nicotinamideadeninedinucleotide + Dihydrolipoylprotein ⇌ Proton + Nicotinamideadeninedinucleotide-reduced + Lipoylprotein | cytoplasm | 1.8.1.4 | (Moth_1942 and Moth_1943 and Moth_1944 and Moth_1945) or (Moth_1763) | -
3-Isopropylmalate:NAD+ oxidoreductase | Nicotinamideadeninedinucleotide + 2-D-threo-Hydroxy-3-carboxy-isocaproate ⇌ Proton + Nicotinamideadeninedinucleotide-reduced + 2-isopropyl-3-oxosuccinate | cytoplasm | 1.1.1.85 | Moth_2252 | -
2-Oxo-4-methyl-3-carboxypentanoate decarboxylation | Proton + 2-isopropyl-3-oxosuccinate → Carbon-dioxide + 2-ketoisocaproate | cytoplasm | 1.1.1.85 | - | -
L-Leucine:2-oxoglutarate aminotransferase | L-Leucine + alpha-Ketoglutaric-acid ⇌ L-Glutamate + 2-ketoisocaproate | cytoplasm | 2.6.1.6 | Moth_2260 | -
Acetyl-CoA:L-glutamate N-acetyltransferase | L-Glutamate + Acetyl-coenzyme A → CoenzymeA + Proton + N-Acetyl-L-glutamic-acid | cytoplasm | 2.3.1.1 | Moth_2289 | -
acetylglutamate kinase | Adenosine-5'-triphosphate + Proton + N-Acetyl-L-glutamic-acid ⇌ Adenosine-5'-diphosphate + n-acetylglutamyl-phosphate | cytoplasm | 2.7.2.8 | Moth_2288 | -
N-Acetyl-L-glutamate-5-semialdehyde:NADP+ 5-oxidoreductase | Nicotinamideadeninedinucleotidephosphate-reduced + n-acetylglutamyl-phosphate → Nicotinamideadeninedinucleotidephosphate + Orthophosphoric-acid + 2-Acetamido-5-oxopentanoate | cytoplasm | 1.2.1.38 | Moth_2290 | -
acetylornithine transaminase | N-acetyl-L-ornithine + alpha-Ketoglutaric-acid ⇌ L-Glutamate + 2-Acetamido-5-oxopentanoate | cytoplasm | 2.6.1.11 | Moth_2287 | -
aspartate transaminase | Aspartic acid + alpha-Ketoglutaric-acid ⇌ L-Glutamate + keto-Oxaloacetate | cytoplasm | 2.6.1.1 | (Moth_1188) or (Moth_1490) or (Moth_0017) | -
4-Hydroxy-L-glutamate:2-oxoglutarate aminotransferase | alpha-Ketoglutaric-acid + L-erythro-4-Hydroxyglutamate ⇌ L-Glutamate + D-4-Hydroxy-2-oxoglutarate | cytoplasm | 2.6.1.23 | (Moth_1188) or (Moth_1490) or (Moth_0017) | -
L-Glutamate:ammonia ligase (ADP-forming) | Adenosine-5'-triphosphate + L-Glutamate + Ammonium → L-Glutamine + Orthophosphoric-acid + Proton + Adenosine-5'-diphosphate | cytoplasm | 6.3.1.2 | (Moth_1294) or (Moth_1297) or (Moth_1764) or (Moth_2299) | -
ATP:L-aspartate 4-phosphotransferase | Adenosine-5'-triphosphate + Aspartic acid + Proton ⇌ Adenosine-5'-diphosphate + L-4-Aspartyl-phosphate | cytoplasm | 2.7.2.4 | (Moth_1067) or (Moth_1304) | -
L-Aspartate-4-semialdehyde:NADP+ oxidoreductase (phosphorylating) | Nicotinamideadeninedinucleotidephosphate-reduced + L-4-Aspartyl-phosphate → Nicotinamideadeninedinucleotidephosphate + Orthophosphoric-acid + L-Aspartate4-semialdehyde | cytoplasm | 1.2.1.11 | Moth_1066 | -
L-Aspartate-4-semialdehyde hydro-lyase (adding pyruvate and | Pyroracemic-acid + L-Aspartate4-semialdehyde → 2 Water + Proton + 2-3-Dihydrodipicolinate | cytoplasm | 4.2.1.52 | (Moth_1068) or (Moth_0631) | -
2,3,4,5-Tetrahydrodipicolinate:NADP+ oxidoreductase | Nicotinamideadeninedinucleotidephosphate + tetrahydrodipicolinate ⇌ Nicotinamideadeninedinucleotidephosphate-reduced + Proton + 2-3-Dihydrodipicolinate | cytoplasm | 1.3.1.26 | Moth_1063 | -
L-Glutamate-5-semialdehyde:NADP+ 5-oxidoreductase (phosphorylationg) | Nicotinamideadeninedinucleotidephosphate-reduced + L-gamma-glutamyl-5-phosphate → Nicotinamideadeninedinucleotidephosphate + Orthophosphoric-acid + L-glutamate-gamma-semialdehyde | cytoplasm | 1.2.1.41 | Moth_0563 | -
L-glutamate 5-semialdehyde dehydratase (spontaneous) | L-glutamate-gamma-semialdehyde → Water + Proton + 1-Pyrroline-5-carboxylate | cytoplasm | - | - | -
L-Proline:NAD+ 5-oxidoreductase | L-Proline + Nicotinamideadeninedinucleotide ⇌ Proton + Nicotinamideadeninedinucleotide-reduced + 1-Pyrroline-5-carboxylate | cytoplasm | 1.5.1.2 | Moth_0860 | -
3-Phospho-D-glycerate:NAD+ 2-oxidoreductase | Nicotinamideadeninedinucleotide + DL-Glycerate-3-phosphate ⇌ Proton + Nicotinamideadeninedinucleotide-reduced + 3-phospho-hydroxypyruvate | cytoplasm | 1.1.1.95 | Moth_0020 | -
phosphoserine transaminase | L-Glutamate + 3-phospho-hydroxypyruvate → alpha-Ketoglutaric-acid + 3-phospho-serine | cytoplasm | 2.6.1.52 | Moth_0019 | -
LL-2,6-diaminoheptanedioate:2-oxoglutarate aminotransferase | alpha-Ketoglutaric-acid + LL-2-6-Diaminoheptanedioate → Water + L-Glutamate + Proton + tetrahydrodipicolinate | cytoplasm | 2.6.1.83 | Moth_0889 | -
ATP:L-glutamate 5-phosphotransferase | Adenosine-5'-triphosphate + L-Glutamate + Proton ⇌ Adenosine-5'-diphosphate + L-gamma-glutamyl-5-phosphate | cytoplasm | 2.7.2.11 | Moth_0562 | -
ATP:L-homoserine O-phosphotransferase | Adenosine-5'-triphosphate + 2-Amino-4-hydroxybutyric-acid ⇌ Adenosine-5'-diphosphate + O-Phospho-L-homoserine | cytoplasm | 2.7.1.39 | Moth_1305 | -
ATP:shikimate 3-phosphotransferase | Adenosine-5'-triphosphate + 3,4,5-Trihydroxy-1-cyclohexenecarboxylic-acid ⇌ Adenosine-5'-diphosphate + shikimate-3-phosphate | cytoplasm | 2.7.1.71 | Moth_1556 | -
Phosphoenolpyruvate:3-phosphoshikimate | Phosphoenolpyruvate + shikimate-3-phosphate ⇌ Orthophosphoric-acid + Proton + 5-O-1-Carboxyvinyl-3-phosphoshikimate | cytoplasm | 2.5.1.19 | Moth_1332 | -
5-O-(1-Carboxyvinyl)-3-phosphoshikimate phosphate-lyase | 5-O-1-Carboxyvinyl-3-phosphoshikimate → Orthophosphoric-acid + Proton + Chorismic-acid | cytoplasm | 4.2.3.5 | Moth_1557 | -
Chorismate pyruvate-lyase (amino-accepting) | L-Glutamine + Chorismic-acid → L-Glutamate + Proton + Pyroracemic-acid + 2-Aminobenzoate | cytoplasm | 4.1.3.27 | Moth_1341 and Moth_1342 | -
N-(5-Phospho-D-ribosyl)anthranilate:pyrophosphate | 5-phosphoribosyl-1-pyrophosphate + 2-Aminobenzoate → Pyrophosphate + N-(5-phospho-beta-D-ribosyl)-anthranilate | cytoplasm | 2.4.2.18 | Moth_1340 | -
N-(5-Phospho-beta-D-ribosyl)anthranilate ketol-isomerase | N-(5-phospho-beta-D-ribosyl)-anthranilate ⇌ 1-2-Carboxyphenylamino-1-deoxy-D-ribulose5-phosphate | cytoplasm | 5.3.1.24 | Moth_1338 | -
1-(2-Carboxyphenylamino)-1-deoxy-D-ribulose-5-phosphate | Proton + 1-2-Carboxyphenylamino-1-deoxy-D-ribulose5-phosphate → Water + Carbon-dioxide + 1-(indol-3-yl)glycerol-3-phosphate | cytoplasm | 4.1.1.48 | Moth_1339 | -
L-Serine hydro-lyase (adding indoleglycerol-phosphate) | L-Serine + 1-(indol-3-yl)glycerol-3-phosphate ⇌ Water + L-Tryptophan + Glyceraldehyde-3-phosphate | cytoplasm | 4.2.1.20 | Moth_1336 and Moth_1337 | -
Pyridoxal-5-phosphate synthase | L-Glutamine + Glyceraldehyde-3-phosphate + ribose-5-phosphate → 3 Water + L-Glutamate + Pyridoxal 5'-phosphate + Orthophosphoric-acid + Proton | cytoplasm | 1.4.3.5 | Moth_0009 | -
5-Amino-2-oxopentanoate:2-oxoglutarate aminotransferase | alpha-Ketoglutaric-acid + L-histidinol-phosphate ⇌ L-Glutamate + imidazole-acetol-phosphate | cytoplasm | 2.6.1.9 | Moth_0515 | -
L-Isoleucine:2-oxoglutarate aminotransferase | L-Isoleucine + alpha-Ketoglutaric-acid ⇌ L-Glutamate + 2-keto-3-methyl-valerate | cytoplasm | 2.6.1.42 | Moth_2260 | -
N2-Acetyl-L-ornithine:L-glutamate N-acetyltransferase | L-Glutamate + N-acetyl-L-ornithine ⇌ N-Acetyl-L-glutamic-acid + 2,5-Diaminopentanoate | cytoplasm | 2.3.1.35 | Moth_2289 | -
L-Ornithine carboxy-lyase | Proton + 2,5-Diaminopentanoate → Carbon-dioxide + Putrescine | cytoplasm | 4.1.1.17 | Moth_2265 | -
HCO3 equilibration reaction | Proton + Bicarbonate ⇌ Water + Carbon-dioxide | cytoplasm | 4.2.1.1 | Moth_1227 | -
L-Phenylalanine:2-oxoglutarate aminotransferase | L-Phenylalanine + alpha-Ketoglutaric-acid ⇌ L-Glutamate + 3-Phenyl-2-oxopropanoate | cytoplasm | 2.6.1.1 | Moth_0515 | -
succinyldiaminopimelate transaminase | alpha-Ketoglutaric-acid + N-Succinyl-LL-2,6-diaminoheptanedioate ⇌ L-Glutamate + N-Succinyl-2-L-amino-6-oxoheptanedioate | cytoplasm | 2.6.1.17 | Moth_2287 | -
L-Tyrosine:2-oxoglutarate aminotransferase | L-Tyrosine + alpha-Ketoglutaric-acid ⇌ L-Glutamate + p-hydroxyphenylpyruvate | cytoplasm | 2.6.1.1 | Moth_0515 | -
L-Valine:2-oxoglutarate aminotransferase | L-Valine + alpha-Ketoglutaric-acid ⇌ L-Glutamate + 2-keto-isovalerate | cytoplasm | 2.6.1.6 | Moth_2260 | -
3-Carboxy-3-hydroxy-4-methylpentanoate 3-methyl-2-oxobutanoate-lyase | Water + Acetyl-coenzyme A + 2-keto-isovalerate → CoenzymeA + Proton + 3-Hydroxy-4-methyl-3-carboxypentanoate | cytoplasm | 2.3.3.13 | Moth_2255 | -
2-Isopropylmalate hydro-lyase | 3-Hydroxy-4-methyl-3-carboxypentanoate ⇌ Water + beta-Isopropylmaleate | cytoplasm | 4.2.1.33 | Moth_2253 and Moth_2254 | -
3-Isopropylmalate hydro-lyase | 2-D-threo-Hydroxy-3-carboxy-isocaproate ⇌ Water + beta-Isopropylmaleate | cytoplasm | 4.2.1.33 | Moth_2253 and Moth_2254 | -
glutamyl-tRNA synthetase | Adenosine-5'-triphosphate + L-Glutamate + Proton + tRNA(Glu) → Adenosine-5'-phosphate + Pyrophosphate + L-Glutamyl-tRNA(Glu) | cytoplasm | 6.1.1.17 | Moth_1132 | -
L-alanine transaminase | L-Alanine + alpha-Ketoglutaric-acid ⇌ L-Glutamate + Pyroracemic-acid | cytoplasm | 2.6.1.2 | Moth_1490 | -
2-aceto-2-hydroxybutanoate synthase | Proton + alpha-Ketobutyrate + Pyroracemic-acid → S-2-Aceto-2-hydroxybutanoate + Carbon-dioxide | cytoplasm | 2.2.1.6 | Moth_2256 and Moth_2257 and Moth_2258 | -
ketol-acid reductoisomerase (2-Acetolactate) | Nicotinamideadeninedinucleotidephosphate-reduced + Proton + S-2-Aceto-2-hydroxybutanoate ⇌ Nicotinamideadeninedinucleotidephosphate + R-2-3-Dihydroxy-3-methylpentanoate | cytoplasm | 1.1.1.86 | Moth_1350 | -
(R)-2,3-Dihydroxy-3-methylpentanoate hydro-lyase | R-2-3-Dihydroxy-3-methylpentanoate → Water + 2-keto-3-methyl-valerate | cytoplasm | 4.2.1.9 | Moth_2259 | -
L-Homoserine:NADP+ oxidoreductase | Nicotinamideadeninedinucleotidephosphate + 2-Amino-4-hydroxybutyric-acid ⇌ Nicotinamideadeninedinucleotidephosphate-reduced + Proton + L-Aspartate4-semialdehyde | cytoplasm | 1.1.1.3 | Moth_1307 | -
2,3-Dihydroxy-3-methylbutanoate:NADP+ oxidoreductase (isomerizing) | Nicotinamideadeninedinucleotidephosphate-reduced + Proton + 2-aceto-lactate ⇌ Nicotinamideadeninedinucleotidephosphate + R-2-3-Dihydroxy-3-methylbutanoate | cytoplasm | 1.1.1.86 | Moth_1350 | -
2,3-Dihydroxy-3-methylbutanoate hydro-lyase | R-2-3-Dihydroxy-3-methylbutanoate → Water + 2-keto-isovalerate | cytoplasm | 4.2.1.9 | Moth_2259 | -
Shikimate:NADP+ 5-oxidoreductase | Nicotinamideadeninedinucleotidephosphate + 3,4,5-Trihydroxy-1-cyclohexenecarboxylic-acid ⇌ Nicotinamideadeninedinucleotidephosphate-reduced + Proton + 3-Dehydroshikimate | cytoplasm | 1.1.1.25 | Moth_1558 | -
L-Glutamate:NADP+ oxidoreductase (transaminating) | Nicotinamideadeninedinucleotidephosphate-reduced + L-Glutamine + Proton + alpha-Ketoglutaric-acid → 2 L-Glutamate + Nicotinamideadeninedinucleotidephosphate | cytoplasm | 1.4.1.13 | Moth_1949 and Moth_1292 | -
acetolactate synthase (Also catalyzes ACHBS) | Proton + 2 Pyroracemic-acid → Carbon-dioxide + 2-aceto-lactate | cytoplasm | 4.1.3.18 | Moth_2256 and Moth_2257 and Moth_2258 | -
(1S,2R)-1-C-(indol-3-yl)glycerol 3-phosphate | 1-(indol-3-yl)glycerol-3-phosphate ⇌ Glyceraldehyde-3-phosphate + indol | cytoplasm | 4.1.2.8 | Moth_1336 and Moth_1337 | -
L-Serine hydro-lyase (adding indoleglycerol-phosphate) | L-Serine + indol ⇌ Water + L-Tryptophan | cytoplasm | 4.2.1.20 | Moth_1336 and Moth_1337 | -
Chorismate pyruvate-lyase (amino-accepting) | Ammonium + Chorismic-acid → Water + Proton + Pyroracemic-acid + 2-Aminobenzoate | cytoplasm | 4.1.3.27 | Moth_1341 and Moth_1342 | -
Chorismate pyruvatemutase | Chorismic-acid → prephenate-tyr | cytoplasm | 5.4.99.5 | (Moth_1335 and Moth_1955) or (Moth_2412 and Moth_1955) or (Moth_1343) | -
Prephenate:NAD+ oxidoreductase(decarboxylating) | Nicotinamideadeninedinucleotide + prephenate-tyr → Nicotinamideadeninedinucleotide-reduced + Carbon-dioxide + p-hydroxyphenylpyruvate | cytoplasm | 1.3.1.12 | Moth_1333 | -
Prephenate hydro-lyase (decarboxylating) | Proton + prephenate-tyr → Water + Carbon-dioxide + 3-Phenyl-2-oxopropanoate | cytoplasm | 4.2.1.51 | Moth_1334 | -
Threonine synthase | Water + O-Phospho-L-homoserine → L-Threonine + Orthophosphoric-acid + Proton | cytoplasm | 4.2.3.1 | (Moth_1306) or (Moth_1998) | -
tetrahydropicolinate succinylase | Water + Succinyl-coenzyme A + tetrahydrodipicolinate → CoenzymeA + N-Succinyl-2-L-amino-6-oxoheptanedioate | cytoplasm | 2.3.1.117 | Moth_2485 | -
2-Hydroxybutane-1,2,4-tricarboxylate 2-oxoglutarate-lyase | Water + Acetyl-coenzyme A + alpha-Ketoglutaric-acid → CoenzymeA + Proton + (R)-2-Hydroxybutane-1,2,4-tricarboxylate | cytoplasm | 2.3.3.14 | Moth_1938 | -
L-O-Phosphoserine phosphohydrolase | Water + 3-phospho-serine → L-Serine + Orthophosphoric-acid + Proton | cytoplasm | 3.1.3.3 | Moth_1472 | -
glycine hydroxymethyltransferase, reversible | Water + Glycine + 5-10-Methylenetetrahydrofolate ⇌ L-Serine + 5-6-7-8-Tetrahydrofolate | cytoplasm | 2.1.2.1 | Moth_2390 | -
serine O-acetyltransferase | L-Serine + Acetyl-coenzyme A → CoenzymeA + O3-Acetyl-L-serine | cytoplasm | 2.3.1.30 | Moth_2485 | -
O3-Acetyl-L-serine acetate-lyase (adding hydrogen sulfide) | O3-Acetyl-L-serine + Hydrogen Sulfide → L-Cysteine + Proton + Acetate | cytoplasm | 2.5.1.47 | (Moth_1706) or (Moth_1971) or (Moth_2000) | -
membrane alanyl aminopeptidase | Water + L-Cysteinylglycine ⇌ L-Cysteine + Glycine | cytoplasm | 3.4.11.2 | (Moth_2438) or (Moth_1539) or (Moth_1771) | -
L-Cysteine L-homocysteine-lyase (deaminating) | Water + L-Cysteine → Pyroracemic-acid + Ammonium + Hydrogen Sulfide | cytoplasm | 4.4.1.1 | Moth_1990 | -
O-Acetyl-L-homoserine acetate-lyase (adding methanethiol) | Hydrogen Sulfide + O-Acetyl-L-homoserine → Proton + Acetate + L-2-Amino-4-mercaptobutyric-acid | cytoplasm | 2.5.1.49 | Moth_1309 | -
O-Succinyl-L-homoserine succinate-lyase (adding cysteine) | Hydrogen Sulfide + O-Succinyl-L-homoserine ⇌ Proton + L-2-Amino-4-mercaptobutyric-acid + Ethylenesuccinic-acid | cytoplasm | 2.5.1.48 | Moth_1309 | -
O-Succinyl-L-homoserine succinate-lyase (adding cysteine) | Proton + L-Cystathionine + Ethylenesuccinic-acid ⇌ L-Cysteine + O-Succinyl-L-homoserine | cytoplasm | 2.5.1.48 | Moth_1989 | -
O-Succinyl-L-homoserine succinate-lyase (adding cysteine) | Water + O-Succinyl-L-homoserine → Proton + alpha-Ketobutyrate + Ammonium + Ethylenesuccinic-acid | cytoplasm | 2.5.1.48 | Moth_1989 | -
L-serine ammonia-lyase | L-Serine → Pyroracemic-acid + Ammonium | cytoplasm | 4.3.1.17 | Moth_1946 and Moth_1947 | -
L-aspartate:L-glutamine amido-ligase (AMP-forming) | Water + Adenosine-5'-triphosphate + L-Glutamine + Aspartic acid → L-Glutamate + Adenosine-5'-phosphate + L-Asparagine + Pyrophosphate | cytoplasm | 6.3.5.4 | Moth_1299 | -
carbamoyl-phosphate synthase (glutamine-hydrolysing) | Water + 2 Adenosine-5'-triphosphate + L-Glutamine + Bicarbonate → L-Glutamate + Orthophosphoric-acid + Proton + 2 Adenosine-5'-diphosphate + carbamoyl-phosphate | cytoplasm | 6.3.5.5 | Moth_0881 and Moth_0882 | -
Imidazole-glycerol-3-phosphate synthase | L-Glutamine + N-(5'-phospho-D-1'-ribulosylformimino)-5-amino-1-(5''-phosphoribosyl)-4-imidazolecarboxamide → L-Glutamate + Proton + 5-Amino-1-5-Phospho-D-ribosylimidazole-4-carboxamide + d-erythro-imidazole-glycerol-phosphate | cytoplasm | 2.4.2.-, 4.1.3.-, 4.3.2. | Moth_2031 and Moth_2033 | -
D-erythro-1-(Imidazol-4-yl)glycerol 3-phosphate hydro-lyase | d-erythro-imidazole-glycerol-phosphate → Water + imidazole-acetol-phosphate | cytoplasm | 4.2.1.19 | Moth_2034 | -
L-Aspartate ammonia-lyase | Aspartic acid ⇌ Ammonium + trans-Butenedioic-acid | cytoplasm | 3.5.1.38 | Moth_1273 | -
L-Alanine racemase | L-Alanine ⇌ D-Alanine | cytoplasm | 5.1.1.1 | (Moth_2167) or (Moth_2407) | -
D-AlanineD-Alanine ligase (ADP-forming) | Adenosine-5'-triphosphate + 2 D-Alanine → Orthophosphoric-acid + Proton + Adenosine-5'-diphosphate + D-Ala-D-Ala | cytoplasm | 6.3.2.4 | Moth_1140 | -
4-Guanidinobutanamide amidohydrolase | Water + 4-Guanidinobutanamide → Ammonium + 4-Guanidinobutanoate | cytoplasm | 3.5.1.4 | Moth_2086 | -
1-(5-Phospho-D-ribosyl)-ATP:pyrophosphate phosphoribosyl-transferase | Adenosine-5'-triphosphate + 5-phosphoribosyl-1-pyrophosphate → Pyrophosphate + 1-(5-phospho-D-ribosyl)-ATP | cytoplasm | 2.4.2.17 | Moth_2036 and Moth_2037 | -
Phosphoribosyl-ATP pyrophosphohydrolase | Water + 1-(5-phospho-D-ribosyl)-ATP → Pyrophosphate + 1-(5-phospho-D-ribosyl)-AMP | cytoplasm | 3.6.1.31 | Moth_2030 | -
1-(5-phospho-D-ribosyl)-AMP 1,6-hydrolase | Water + 1-(5-phospho-D-ribosyl)-AMP ⇌ N-(5'-phospho-D-ribosylformimino)-5-amino-1-(5''-phosphoribosyl)-4-imidazolecarboxamide | cytoplasm | 3.5.4.19 | Moth_2030 | -
N-(5'-Phospho-D-ribosylformimino)-5-amino-1- | N-(5'-phospho-D-ribosylformimino)-5-amino-1-(5''-phosphoribosyl)-4-imidazolecarboxamide ⇌ N-(5'-phospho-D-1'-ribulosylformimino)-5-amino-1-(5''-phosphoribosyl)-4-imidazolecarboxamide | cytoplasm | 5.3.1.16 | Moth_2032 | -
Phosphoenolpyruvate:D-erythrose-4-phosphate | Water + Phosphoenolpyruvate + D-Erythrose4-phosphate → Orthophosphoric-acid + Proton + 3-deoxy-d-arabino-heptulosonate-7-phosphate | cytoplasm | 2.5.1.54 | (Moth_1955 and Moth_1335) or (Moth_1955 and Moth_2412) | -
2-Dehydro-3-deoxy-D-arabino-heptonate 7-phosphate phosphate-lyase | 3-deoxy-d-arabino-heptulosonate-7-phosphate → Orthophosphoric-acid + Proton + 5-Dehydroquinic-acid | cytoplasm | 4.2.3.4 | Moth_1555 | -
3-Dehydroquinate hydro-lyase | 5-Dehydroquinic-acid → Water + 3-Dehydroshikimate | cytoplasm | 4.2.1.10 | Moth_1540 | -
L-Histidinol-phosphate phosphohydrolase | Water + L-histidinol-phosphate → Orthophosphoric-acid + Proton + L-Histidinol | cytoplasm | 3.1.3.15 | Moth_0817 | -
histidinol dehydrogenase | Water + 2 Nicotinamideadeninedinucleotide + L-Histidinol → L-Histidine + 3 Proton + 2 Nicotinamideadeninedinucleotide-reduced | cytoplasm | 1.1.1.23 | Moth_2035 | -
Acetyl-CoA:L-homoserine O-acetyltransferase | Acetyl-coenzyme A + 2-Amino-4-hydroxybutyric-acid → CoenzymeA + O-Acetyl-L-homoserine | cytoplasm | 2.3.1.31 | Moth_1308 | -
5-Methylthio-5-deoxy-D-ribose-1-phosphate ketol-isomerase | methylthioribose-1-phosphate ⇌ methylthioribulose-1-phosphate | cytoplasm | 5.3.1.23 | Moth_0703 | -
succinyl-diaminopimelate desuccinylase | Water + N-Succinyl-LL-2,6-diaminoheptanedioate → LL-2-6-Diaminoheptanedioate + Ethylenesuccinic-acid | cytoplasm | 3.5.1.18 | Moth_1646 | -
LL-2,6-Diaminoheptanedioate 2-epimerase | LL-2-6-Diaminoheptanedioate ⇌ meso-2-6-Diaminoheptanedioate | cytoplasm | 5.1.1.7 | Moth_0888 | -
meso-2,6-Diaminoheptanedioate carboxy-lyase | Proton + meso-2-6-Diaminoheptanedioate → Lysine + Carbon-dioxide | cytoplasm | 4.1.1.20 | Moth_1364 | -
L-Lysine 2,3-aminomutase | Lysine ⇌ L-beta-Lysine | cytoplasm | 5.4.3.2 | Moth_0457 | -
L-Lysine carboxy-lyase | Lysine + Proton → Carbon-dioxide + Pentamethylenediamine | cytoplasm | 4.1.1.18 | Moth_2265 | -
threonine-phosphate decarboxylase | Proton + L-Threonine-phosphate → Carbon-dioxide + (R)-1-Aminopropan-2-yl-phosphate | cytoplasm | 4.1.1.81 | Moth_1104 | -
2-phenylacetamide amidohydrolase | Water + Proton + 2-Phenylacetamide ⇌ Ammonium + Phenyl acetate | cytoplasm | 3.5.1.4 | Moth_2086 | -
Indole-3-acetamide amidohydrolase | Water + Indole-3-acetamide → Ammonium + Indoleacetic-acid | cytoplasm | 3.5.1.4 | Moth_2086 | -
Acetamide amidohydrolase | Water + Acetamide → Acetate + Ammonium | cytoplasm | 3.5.1.4 | Moth_2086 | -
amidase | Water + Acrylamide → Ammonium + Acrylate | cytoplasm | 3.5.1.4 | Moth_2086 | -

Genes: Moth_1306, Moth_1998, Moth_2288, Moth_2289, Moth_2256, Moth_2257, Moth_2258, Moth_1646, Moth_0710, Moth_2287, Moth_1282, Moth_1815, Moth_2290, Moth_1706, Moth_1971, Moth_2000, Moth_1140, Moth_2167, Moth_2407, Moth_2086, Moth_2438, Moth_1539, Moth_1771, Moth_1340, Moth_1341, Moth_1342, Moth_2265, Moth_1747, Moth_2284, Moth_2285, Moth_1066, Moth_1299, Moth_1067, Moth_1304, Moth_1273, Moth_1188, Moth_1490, Moth_0017, Moth_2036, Moth_2037, Moth_0881, Moth_0882, Moth_1335, Moth_1955, Moth_2412, Moth_1343, Moth_1557, Moth_1990, Moth_0889, Moth_1364, Moth_0888, Moth_2259, Moth_1063, Moth_1068, Moth_0631, Moth_1540, Moth_1555, Moth_0563, Moth_1942, Moth_1943, Moth_1944, Moth_1945, Moth_1763, Moth_2390, Moth_1294, Moth_1297, Moth_1764, Moth_2299, Moth_0562, Moth_1938, Moth_1227, Moth_2035, Moth_0817, Moth_1307, Moth_1308, Moth_1305, Moth_0515, Moth_2031, Moth_2033, Moth_2034, Moth_1339, Moth_2260, Moth_2252, Moth_2253, Moth_2254, Moth_2255, Moth_1350, Moth_0457, Moth_1309, Moth_0894, Moth_1989, Moth_1207, Moth_1311, Moth_1318, Moth_2115, Moth_0385, Moth_0703, Moth_1996, Moth_2286, Moth_0860, Moth_0020, Moth_1333, Moth_1334, Moth_1338, Moth_2030, Moth_2032, Moth_1332, Moth_1472, Moth_2485, Moth_1946, Moth_1947, Moth_1558, Moth_1556, Moth_1816, Moth_1336, Moth_1337, Moth_0019, Moth_1132, Moth_1104, Moth_0009, Moth_1949, Moth_1292

Subsystem: Amino Acid Metabolism